AGORA2 Parabacteroides johnsonii DSM 18315: Reactions with no subsystem
Organism: Parabacteroides johnsonii DSM 18315
7 reactions and 2 genes.

1. R-6-Hydroxywarfarin Glucuronate beta-glucuronidase
   R-6-Hydroxywarfarin Glucuronate + Water => R-6-Hydroxywarfarin + D-glucuronate + 2 proton  (cytoplasm)
   Genes: 537006.5.345_56.peg or 537006.5.478_56.peg

2. R-6-Hydroxywarfarin Glucuronate beta-glucuronidase  extracellular, periplasmatic
   R-6-Hydroxywarfarin Glucuronate + Water => R-6-Hydroxywarfarin + D-glucuronate + 2 proton  (periplasm)

3. R-7-Hydroxy Warfarin Glucuronate beta-glucuronidase
   R-7-Hydroxy Warfarin Glucuronate + Water => R-7-Hydroxywarfarin + D-glucuronate + 2 proton  (cytoplasm)
   Genes: 537006.5.345_56.peg or 537006.5.478_56.peg

4. R-7-Hydroxy Warfarin Glucuronate beta-glucuronidase  extracellular, periplasmatic
   R-7-Hydroxy Warfarin Glucuronate + Water => R-7-Hydroxywarfarin + D-glucuronate + 2 proton  (periplasm)

5. R-8-Hydroxywarfarin Glucuronate beta-glucuronidase
   R-8-Hydroxywarfarin Glucuronate + Water => R-8-Hydroxywarfarin + D-glucuronate + 2 proton  (cytoplasm)
   Genes: 537006.5.345_56.peg or 537006.5.478_56.peg

6. R-8-Hydroxywarfarin Glucuronate beta-glucuronidase  extracellular, periplasmatic
   R-8-Hydroxywarfarin Glucuronate + Water => R-8-Hydroxywarfarin + D-glucuronate + 2 proton  (periplasm)

7. biomass536
   0.0078094 acyl carrier protein + 0.029088 Peptidoglycan polymer (n subunits) + 0.50006 L-alanine + 0.0078094 S-Adenosyl-L-methionine + 0.28827 L-arginine + 0.23468 L-asparagine + 0.23468 L-aspartate + 40.1701 ATP + 0.0078094 calcium(2+) + 0.0078094 Chloride + 0.0078094 Coenzyme A + 0.0078094 Co2+ + 0.029088 core oligosaccharide lipid A + 0.12988 CTP + 0.0078094 Cu2+ + 0.08898 L-cysteine + 0.011747 dATP + 0.011747 dCTP + 0.011747 dGTP + DNA replication + 0.02504 dTDP-L-rhamnose + 0.011747 dTTP + 0.0078094 Flavin adenine dinucleotide oxidized + 0.0078094 Fe2+ + 0.0078094 Fe3+ + 0.25601 L-glutamine + 0.25601 L-glutamate + 0.5958 Glycine + 0.2091 GTP + 34.7965 Water + 0.092623 L-histidine + 0.28255 L-isoleucine + 0.0078094 potassium + 0.02504 KDO(2)-lipid IV(A) with laurate + 0.43866 L-leucine + 0.33355 L-lysine + 0.14934 L-methionine + 0.0078094 magnesium + 0.0078094 Mn2+ + 0.0078094 Nicotinamide adenine dinucleotide + 0.0078094 Nicotinamide adenine dinucleotide phosphate + 0.18056 L-phenylalanine + 0.21543 L-proline + Protein biosynthesis + 0.0078094 Pyridoxal 5-phosphate + 0.0078094 Riboflavin + RNA transcription + 0.2097 L-serine + 0.0078094 sulfate + 0.24665 L-threonine + 0.055157 L-tryptophan + 0.13425 L-tyrosine + 0.029088 Undecaprenyl diphosphate + 0.14027 UTP + 0.4116 L-valine + 0.0078094 Zinc => 0.029088 Peptidoglycan polymer (n-1 subunits) + 40 ADP + 0.0078094 apoprotein + Produced biomass + 40 proton + 39.9922 hydrogenphosphate + 0.6024 Diphosphate  (cytoplasm)